One subsystem of AGORA2 Enterococcus faecalis TX1346, a genome-scale metabolic model of Enterococcus faecalis TX1346, version 2.01: 6 reactions and 5 genes.

1. 3-Hydroxykynurenamine Decarboxy-Lyase, EC 1.1.1.59
   3-hydroxy-L-kynurenine + H+ => 3-Hydroxykynurenamine + CO2  (cytosol)
   Genes: WP_033657893.1

2. Acetyl Coenzyme A C-Acetyltransferase, EC 2.3.1.9
   2 Acetyl-CoA <=> Acetoacetyl-CoA + CoA  (cytosol)

3. 5-(2-Formylethyl)-4,6-dihydroxypicolinate: NADP+ Oxidoreductase
   5-(beta-Formylethyl)-4,6-dihydroxypicolinate + H2O + NADP+ <=> 5-(beta-Carboxyethyl)-4,6-dihydroxypicolinate + 2 H+ + NADPH  (cytosol)
   Genes: HMPREF9519_RS14275 or WP_002396104.1

4. 5-(2-Formylethyl)-4,6-dihydroxypicolinate: NAD+ Oxidoreductase
   5-(beta-Formylethyl)-4,6-dihydroxypicolinate + H2O + NAD+ <=> 5-(beta-Carboxyethyl)-4,6-dihydroxypicolinate + 2 H+ + NADH  (cytosol)
   Genes: WP_002396104.1 or HMPREF9519_RS14275

5. 3-Hydroxyanthranilate carboxylyase
   3-hydroxyanthranilate <=> 2-Aminophenol + CO2  (cytosol)
   Genes: WP_033657893.1

6. Catalase, EC 1.11.1.6
   2 3-hydroxyanthranilate + 4 O2 => Cinnavalininate + 2 Hydrogen peroxide + 4 H+ + 2 superoxide  (cytosol)
   Genes: HMPREF9519_RS16280 or WP_002357549.1

Genes: WP_033657893.1, HMPREF9519_RS14275, WP_002396104.1, HMPREF9519_RS16280, WP_002357549.1

Subsystem: Tryptophan metabolism